KBase model GCF_000011345.1: Porphyrin and chlorophyll metabolism
Organism: Thermosynechococcus vestitus BP-1
47 reactions and 43 genes.
The model file names no subsystems; reactions are grouped by the subsystem or pathway that their identifiers have in BiGG, VMH, KEGG or MetaCyc, so a group may be only a fragment of its pathway.

- 4 H+ + UroporphyrinogenI <-> 4 CO2 + CoproporphyrinogenI in the cytosol. Uroporphyrinogen I carboxy-lyase (EC 4.1.1.37), encoded by tlr0741.
- NADPH + H+ + Divinyl chlorophyllide a <-> NADP + Chlorophyllide in the cytosol. chlorophyllide-a:NADP+ oxidoreductase (EC 1.3.1.75), encoded by tll0360.
- H2O + ATP + H+ + Protochlorophyllide <-> ADP + Phosphate + Chlorophyllide in the cytosol. ATP-dependent ferredoxin:protochlorophyllide-a 7,8-oxidoreductase (EC 1.18.-.-, 1.3.7.7), encoded by tll2345 or tll2392 or tll2347.
- H+ + Chlorophyllide + Phytyl diphosphate <-> PPi + Chlorophyll a in the cytosol. chlorophyllide-a:phytyl-diphosphate phytyltransferase (EC 2.5.1.62), encoded by tll1539.
- NADP + Chlorophyllide <-> NADPH + H+ + Protochlorophyllide in the cytosol. Chlorophyllide-a:NADP+ 7,8-oxidoreductase (EC 1.3.1.33), encoded by tlr0575.
- NADPH + H+ + Divinylprotochlorophyllide <-> NADP + Protochlorophyllide in the cytosol. chlorophyllide-a:NADP+ oxidoreductase (EC 1.3.1.75), encoded by tll0360.
- S-Adenosyl-L-methionine + Precorrin 2 <-> S-Adenosyl-homocysteine + H+ + Precorrin 3A in the cytosol. S-Adenosyl-L-methionine:precorrin-4 C20-methyltransferase (EC 2.1.1.130), encoded by tlr1449.
- S-Adenosyl-L-methionine + Cobalt-precorrin 4 <-> S-Adenosyl-homocysteine + H+ + Cobalt-precorrin 5 in the cytosol. cobalt-precorrin-4 methyltransferase (EC 2.1.1.133), encoded by tlr0563.
- S-Adenosyl-L-methionine + Precorrin 4 <-> S-Adenosyl-homocysteine + H+ + Precorrin 5 in the cytosol. S-adenosyl-L-methionine:precorrin-4 C11 methyltransferase (EC 2.1.1.133), encoded by tlr0563.
- S-Adenosyl-L-methionine + Precorrin 3B <-> S-Adenosyl-homocysteine + 2 H+ + Precorrin 4 in the cytosol. S-Adenosyl-L-methionine:precorrin-3B C17-methyltransferase (EC 2.1.1.131), encoded by tll1307.
- S-Adenosyl-L-methionine + Cobalt-precorrin 3 <-> S-Adenosyl-homocysteine + Cobalt-precorrin 4 in the cytosol. precorrin-3B C17-methyltransferase (EC 2.1.1.131), encoded by tll1307.
- S-Adenosyl-L-methionine + Mg-protoporphyrin IX <-> S-Adenosyl-homocysteine + Mg-Protoporphyrin IX 13-monomethyl ester in the cytosol. S-adenosyl-L-methionine:magnesium-protoporphyrin-IX O-methyltransferase (EC 2.1.1.11), encoded by tll0451.
- NADPH + O2 + H+ + Mg-Protoporphyrin IX 13-monomethyl ester <-> H2O + NADP + 13(1)-Hydroxy-Mg-protoporphyrin IX 13-monomethyl ester in the cytosol. magnesium-protoporphyrin-IX 13-monomethyl ester,NADPH:oxygen oxidoreductase (hydroxylating) (EC 1.14.13.81), encoded by tlr1722 and tlr1426.
- NADPH + O2 + H+ + 13(1)-Hydroxy-Mg-protoporphyrin IX 13-monomethyl ester <-> 2 H2O + NADP + 13(1)-Oxo-Mg-protoporphyrin IX 13-monomethyl ester in the cytosol. magnesium-protoporphyrin-IX 13-monomethyl ester,NADPH:oxygen oxidoreductase (hydroxylating) (EC 1.14.13.81), encoded by tlr1722 and tlr1426.
- NADPH + O2 + 13(1)-Oxo-Mg-protoporphyrin IX 13-monomethyl ester <-> 2 H2O + NADP + Divinylprotochlorophyllide in the cytosol. magnesium-protoporphyrin-IX 13-monomethyl ester,NADPH:oxygen oxidoreductase (hydroxylating) (EC 1.14.13.81), encoded by tlr1722 and tlr1426.
- NADP + Divinyl chlorophyllide a <-> NADPH + H+ + Divinylprotochlorophyllide in the cytosol. chlorophyllide-a:NADP+ 7,8-oxidoreductase (EC 1.3.1.33), encoded by tlr0575.
- ATP + H+ + Cob(I)yrinate diamide <-> Triphosphate + Adenosyl cobyrinate diamide in the cytosol. ATP:cob(I)yrinic acid-a,c-diamide Cobeta-adenosyltransferase (EC 2.5.1.17), encoded by tlr2245 and tlr0917 and tlr0265.
- ATP + H+ + Cobinamide <-> Triphosphate + Adenosyl cobinamide in the cytosol. ATP:cobinamide Cobeta-adenosyltransferase (EC 2.5.1.17), encoded by tlr2245 and tlr0917 and tlr0265.
- ATP + Adenosyl cobinamide <-> ADP + H+ + Adenosyl cobinamide phosphate in the cytosol. Adenosyl cobinamide kinase (EC 2.7.1.156), encoded by tll1104.
- ATP + (R)-1-Aminopropan-2-yl phosphate + Adenosylcobyric acid <-> ADP + Phosphate + H+ + Adenosyl cobinamide phosphate in the cytosol. adenosylcobyric acid:(R)-1-aminopropan-2-yl phosphate ligase (EC 6.3.1.10), encoded by tlr2377.
- GTP + Adenosyl cobinamide phosphate <-> PPi + H+ + Adenosylcobinamide-GDP in the cytosol. Adenosyl cobinamide phosphate guanyltransferase (EC 2.7.7.62), encoded by tll1104.
- alpha-Ribazole + Adenosylcobinamide-GDP <-> H+ + GMP + Calomide in the cytosol. Adenosylcobalamin 5'-phosphate synthase (EC 2.7.8.26), encoded by tll1337.
- GTP + Adenosyl cobinamide <-> GDP + H+ + Adenosyl cobinamide phosphate in the cytosol. rxn04413 (EC 2.7.1.156), encoded by tll1104.
- ATP + 1-Aminopropan-2-ol + Adenosylcobyric acid <-> ADP + Phosphate + H+ + Adenosyl cobinamide in the cytosol. adenosylcobyric acid:(R)-1-aminopropan-2-ol ligase (ADP-forming) (EC 6.3.1.10), encoded by tlr2377.
- 4 H2O + 4 ATP + 4 L-Glutamine + Adenosyl cobyrinate diamide <-> 4 ADP + 4 Phosphate + 4 L-Glutamate + 4 H+ + Adenosylcobyric acid in the cytosol. adenosylcobyric acid synthase (glutamine-hydrolysing) (EC 6.3.5.10), encoded by tll1716.
- ATP + L-Glutamate + tRNA-Glu -> PPi + AMP + H+ + L-Glutamyl-tRNA-Glu in the cytosol. L-Glutamate:tRNA(Glu) ligase (AMP-forming) (EC 6.1.1.17, 6.1.1.24), encoded by tll0506.
- NADPH + H+ + L-Glutamyl-tRNA-Glu <-> NADP + L-Glutamate1-semialdehyde + tRNA-Glu in the cytosol. L-glutamate-semialdehyde: NADP+ oxidoreductase(L-glutamyl-tRNA(Glu)-forming) (EC 1.2.1.70), encoded by tll1738.
- 5-Aminolevulinate <-> L-Glutamate1-semialdehyde in the cytosol. (S)-4-Amino-5-oxopentanoate 4,5-aminomutase (EC 5.4.3.8), encoded by tlr0479.
- 2 5-Aminolevulinate -> 2 H2O + H+ + Porphobilinogen in the cytosol. 5-aminolevulinate hydro-lyase (adding 5-aminolevulinate and cyclizing; porphobilinogen-forming) (EC 4.2.1.24), encoded by tll0422.
- H2O + 4 Porphobilinogen -> 4 NH3 + Hydroxymethylbilane in the cytosol. porphobilinogen:(4-[2-carboxyethyl]-3-[carboxymethyl]pyrrol-2-yl)methyltransferase (hydrolysing) (EC 2.5.1.61, 4.3.1.8), encoded by tll1646.
- Hydroxymethylbilane <-> H2O + UroporphyrinogenIII in the cytosol. Hydroxymethylbilane hydro-lyase(cyclizing) (EC 4.2.1.75), encoded by tlr2155.
- 4 H+ + UroporphyrinogenIII <-> 4 CO2 + CoproporphyrinogenIII in the cytosol. Uroporphyrinogen-III carboxy-lyase (EC 4.1.1.37), encoded by tlr0741.
- 2 S-Adenosyl-L-methionine + CoproporphyrinogenIII <-> 2 CO2 + 2 L-Methionine + ProtoporphyrinogenIX + 2 5'-Deoxyadenosine in the cytosol. coproporphyrinogen-III:S-adenosyl-L-methionine oxidoreductase(decarboxylating) (EC 1.3.98.3, 1.3.99.22), encoded by tll1720.
- O2 + 2 H+ + CoproporphyrinogenIII <-> 2 H2O + 2 CO2 + ProtoporphyrinogenIX in the cytosol. Coproporphyrinogen:oxygen oxidoreductase(decarboxylating) (EC 1.3.3.3), encoded by tll1192 or tll0684.
- 3 O2 + 2 ProtoporphyrinogenIX <-> 6 H2O + 2 Protoporphyrin in the cytosol. Protoporphyrinogen-IX:oxygen oxidoreductase (EC 1.3.3.4), encoded by tlr0374.
- H2O + ATP + Mg + Protoporphyrin <-> ADP + Phosphate + 3 H+ + Mg-protoporphyrin IX in the cytosol. Magnesium-protoporphyrin IX chelatase (EC 6.6.1.1), encoded by tll1511 or tlr0271 or tll1413.
- Protoporphyrin + Fe2+ <-> Heme + 2 H+ in the cytosol. protoheme ferro-lyase (protoporphyrin-forming) (EC 4.99.1.1), encoded by tlr2216.
- H2O + Heme + Farnesyldiphosphate <-> PPi + H+ + hemeO in the cytosol. protoheme IX farnesyltransferase (EC 2.5.1.-), encoded by tll1893.
- H+ + L-Threonine phosphate -> CO2 + (R)-1-Aminopropan-2-yl phosphate in the cytosol. L-threonine-O-3-phosphate carboxy-lyase (EC 4.1.1.81), encoded by tll2266.
- 2 H+ + Cobalt-precorrin 8 <-> Cobyrinate in the cytosol. precorrin-8X methylmutase (EC 5.4.1.2, 5.4.99.60), encoded by tll0173.
- O2 + 4 H+ + 4 Fe2+ <-> 2 H2O + 4 fe3 in the cytosol. Fe(II):oxygen oxidoreductase (EC 1.16.3.1), encoded by tll0614 and tll2470.
- Nicotinate ribonucleotide + Dimethylbenzimidazole <-> H+ + Niacin + alpha-Ribazole 5'-phosphate in the cytosol. Nicotinate-nucleotide:dimethylbenzimidazole phospho-D-ribosyltransferase (EC 2.4.2.21), encoded by tll2306.
- H2O + alpha-Ribazole 5'-phosphate -> Phosphate + alpha-Ribazole in the cytosol. alpha-ribazole 5-phosphate phosphatase (EC 3.1.3.73), encoded by tsr0258.
- 3 H+ + Precorrin 8 <-> Hydrogenobyrinate in the cytosol. Precorrin 8X 11,12-methylmutase (EC 5.4.1.2, 5.4.99.61), encoded by tll0173.
- NAD + Precorrin 2 -> NADH + 2 H+ + Sirohydrochlorin in the cytosol. S-Adenosyl-L-methionine:uroporphyrin-III C-methyltransferase (EC 1.3.1.76), no gene assigned.
- Co2+ + Sirohydrochlorin <-> 2 H+ + Cobalt-precorrin 2 in the cytosol. sirohydrochlorin cobalt-lyase (EC 4.99.1.3), encoded by tll1897 and tll1398.
- Sirohydrochlorin + Fe2+ -> 2 H+ + Siroheme in the cytosol. S-Adenosyl-L-methionine:uroporphyrin-III C-methyltransferase (EC 4.99.1.4), no gene assigned.

Genes: tll1511, tlr0271, tll1413, tlr0741, tll2345, tll2392, tll2347, tlr0563, tll0360, tlr2377, tlr1449, tll1646, tlr2155, tlr2245, tlr0917, tlr0265, tll1539, tll0506, tll0422, tll2266, tll1104, tlr0479, tll1716, tlr0575, tll0173, tlr1722, tlr1426, tll1720, tll1893, tll1897, tll1398, tsr0258, tll1192, tll0684, tll1337, tlr0374, tll1307, tll0614, tll2470, tll2306, tll1738, tlr2216, tll0451